Phycisphaera-mikurensis (paromita98/RECONSTRUCTION-OF-GENOME-SCALE-METABOLIC-MODEL): glucosinolate biosynthesis from trihomomethionine
Organism: Phycisphaera mikurensis
7 reactions and 1 gene.

1. L-Cysteine hydrogen-sulfide-lyase (deaminating; pyruvate-forming), EC 4.4.1.1, 4.2.1.15
   H2O + L-Cysteine -> Pyruvate + H+ + NH3 + H2S  (cytosol)
   Genes: NC_017080_1_2502710_2501427

2. L-Cystine L-Cysteine-lyase (deaminating), EC 4.4.1.1, 4.2.1.15
   H2O + L-Cystine <-> Pyruvate + NH3 + Thiocysteine  (cytosol)
   Genes: NC_017080_1_2502710_2501427

3. Cystathionine L-homocysteine-lyase (deaminating), EC 4.4.1.13, 4.4.1.6, 4.4.1.8
   H2O + Cystathionine -> Pyruvate + NH3 + Homocysteine  (cytosol)

4. Selenocystathionine L-homocysteine-lyase (deaminating), EC 4.4.1.13, 4.4.1.6, 4.4.1.8
   H2O + Selenocystathionine -> Pyruvate + NH3 + Selenohomocysteine  (cytosol)

5. S-Alkyl-L-cysteine alkylthiol-lyase (deaminating), EC 4.4.1.13, 4.4.1.6, 4.4.1.8
   H+ + H2O + S-Alkyl-L-cysteine -> Pyruvate + NH3 + Alkyl thiol  (cytosol)

6. RS-CH2-CH(NH3+)COO- thiol-lyase (deaminating), EC 4.4.1.13, 4.4.1.6, 4.4.1.8
   H+ + H2O + S-Aryl-L-cysteine -> Pyruvate + NH3 + RSH  (cytosol)

7. L-cystathionine L-homocysteine-lyase (deaminating; pyruvate-forming), EC 4.4.1.13, 4.4.1.6, 4.4.1.8
   H2O + (2R)-2-azaniumyl-4-{[(2R)-2-azaniumyl-2-carboxylatoethyl]sulfanyl}butanoate -> Pyruvate + NH3 + Homocysteine  (cytosol)